One subsystem of NT5074 (franciscozorrilla/melanie_screen_GEMs), a genome-scale metabolic model of an organism or community that the file does not name: 3 reactions and 4 genes.
The model file names no subsystems; reactions are grouped by the subsystem or pathway that their identifiers have in BiGG, VMH, KEGG or MetaCyc, so a group may be only a fragment of its pathway.

1. L-arginine transport via ABC system, EC 3.6.3.21
   ATP [cytosol] + H2O [cytosol] + L-Arginine [extracellular space] → ADP [cytosol] + L-Arginine [cytosol] + H+ [cytosol] + Phosphate [cytosol]
   Genes: NZ_CP050956_1_237 or NZ_CP050956_1_871

2. L-lysine transport via ABC system, EC 3.6.3.21
   ATP [cytosol] + H2O [cytosol] + L-Lysine [extracellular space] → ADP [cytosol] + H+ [cytosol] + L-Lysine [cytosol] + Phosphate [cytosol]
   Genes: NZ_CP050956_1_237

3. L-threonine transport via ABC system
   ATP [cytosol] + H2O [cytosol] + L-Threonine [extracellular space] → ADP [cytosol] + H+ [cytosol] + Phosphate [cytosol] + L-Threonine [cytosol]
   Genes: NZ_CP050956_1_2982 or NZ_CP050956_1_3384

Genes: NZ_CP050956_1_237, NZ_CP050956_1_871, NZ_CP050956_1_2982, NZ_CP050956_1_3384

Subsystem: ATP-driven transport